Medicago_truncatula_SEED_model (dengxiao01/model_contorl): fatty acid elongation -- saturated
Organism: Medicago truncatula
6 reactions and 3 genes.
The model file names no subsystems; reactions are grouped by the subsystem or pathway that their identifiers have in BiGG, VMH, KEGG or MetaCyc, so a group may be only a fragment of its pathway.

1. beta hydroxybutyryl acyl carrier protein dehydrase d0, EC 4.2.1.58
   Beta-3-hydroxybutyryl-ACPs → H2O + Crotonyl-ACPs  (stroma_0)
   Genes: Medtr4g094265.1 or Medtr2g008620.1

2. (3R)-3-hydroxyoctanoyl-[acyl-carrier protein] hydro-lyase (oct-2-enoyl-[acyl-carrier protein]-forming), EC 4.2.1.59
   3-Hydroxy-octanoyl-ACPs ⇌ H2O + (2E)-Octenoyl-[acp]  (stroma_0)
   Genes: Medtr4g094265.1 or Medtr2g008620.1

3. 3-oxo-cis-vaccenoyl-[acyl-carrier protein] reductase, EC 1.1.1.100
   NADP + (R)-3-hydroxy-cis-vacc-11-enoyl-[acp] ⇌ NADPH + H+ + 3-oxo-cis-vaccenoyl-ACPs  (stroma_0)
   Genes: Medtr3g085740.1

4. 3-hydroxy-cis-vaccenoyl-[acyl-carrier protein] dehydratase, EC 4.2.1.61
   (R)-3-hydroxy-cis-vacc-11-enoyl-[acp] → H2O + a ( 2-trans-11-cis)-octadeca-2,11-dienoyl-[acyl-carrier protein]  (stroma_0)
   Genes: Medtr4g094265.1 or Medtr2g008620.1

5. 3-oxo-stearoyl-[acyl-carrier protein] reductase, EC 1.1.1.100
   NADP + O-(S-3R-hydroxyoctadecanoylpantetheine-4'-phosphoryl)-L-serine residue ⇌ NADPH + H+ + 3-Oxostearoyl-[acp]  (stroma_0)
   Genes: Medtr3g085740.1

6. 3-hydroxystearoyl-[acyl-carrier protein] dehydratase, EC 4.2.1.59
   O-(S-3R-hydroxyoctadecanoylpantetheine-4'-phosphoryl)-L-serine residue ⇌ H2O + (2E)-Octadecenoyl-[acp]  (stroma_0)
   Genes: Medtr4g094265.1 or Medtr2g008620.1